Aminobenzoate degradation in Sinorhizobium meliloti (strain AK83)
Subsystem of Path2Models BMID000000140734, a genome-scale metabolic model of Sinorhizobium meliloti (strain AK83). It holds 9 reactions and 24 genes.
The model assigns no subsystems; reactions are grouped by the KEGG pathway of their KEGG reaction, so a group may be only a fragment of its pathway. Arrows are two-way because the pipeline did not curate directions.

1. (S)-3-Hydroxybutanoyl-CoA hydro-lyase (MNXR1863_i), EC 4.2.1.-, 4.2.1.116, 4.2.1.17, 4.2.1.55
   H2O + crotonoyl-CoA(4-) <-> (S)-3-hydroxybutanoyl-CoA(4-)  (intracellular)
   Genes: Sinme_0176 or Sinme_3697 or Sinme_4290 or MetaCyc_GJDT_6025_MONOMER or MetaCyc_GJDT_6511_MONOMER or MetaCyc_GJDT_5061_MONOMER or MetaCyc_GJDT_590_MONOMER or MetaCyc_GJDT_1054_MONOMER or MetaCyc_GJDT_2269_MONOMER or MetaCyc_GJDT_2297_MONOMER or MetaCyc_GJDT_3350_MONOMER or MetaCyc_GJDT_3762_MONOMER

2. 4-Nitrophenyl phosphate phosphohydrolase (MNXR6332_i), EC 3.1.3.1, 3.1.3.2, 3.1.3.41
   H2O + 4-nitrophenyl phosphate <-> H(+) + 4-nitrophenolate + phosphate  (intracellular)
   Genes: Sinme_3145

3. Anthranilate,NADH:oxygen oxidoreductase (1,2-hydroxylating, deaminating, decarboxylating) (MNXR6101_i), EC 1.14.12.1
   3 H(+) + NADH(2-) + anthranilate + dioxygen <-> CO(2) + NH4(+) + catechol + NAD(+)  (intracellular)
   Genes: Sinme_0500 or Sinme_2576 or Sinme_5131 or Sinme_5132

4. Anthranilate,NADPH:oxygen oxidoreductase (1,2-hydroxylating, deaminating, decarboxylating) (MNXR5836_i), EC 1.14.12.1
   3 H(+) + anthranilate + dioxygen + NADPH <-> CO(2) + NH4(+) + catechol + NADP(+)  (intracellular)
   Genes: Sinme_0500 or Sinme_2576 or Sinme_5131 or Sinme_5132

5. phenol,NADPH:oxogen oxidoreductase (2-hydroxylating) (MNXR7488_i), EC 1.14.13.7
   H(+) + phenol + dioxygen + NADPH <-> catechol + H2O + NADP(+)  (intracellular)
   Genes: MetaCyc_GJDT_6216_MONOMER

6. Acylamide aminohydrolase (MNXR9831_i), EC 3.5.1.13, 3.5.1.4, 3.5.5.1
   H2O + benzamide <-> NH4(+) + benzoate  (intracellular)
   Genes: Sinme_5525 or Sinme_6750

7. Benzoyl phosphate phosphohydrolase (MNXR59251_i), EC 3.6.1.7
   H2O + Benzoyl phosphate <-> 2 H(+) + benzoate + phosphate  (intracellular)
   Genes: Sinme_4239

8. benzamide hydro-lyase (MNXR10761_i), EC 4.2.1.84
   H2O + benzonitrile <-> benzamide  (intracellular)
   Genes: Sinme_2083 or Sinme_2084

9. mandelate racemase (MNXR6778_i), EC 5.1.2.2
   (S)-mandelate <-> (R)-mandelate  (intracellular)
   Genes: MetaCyc_GJDT_5078_MONOMER